A KEGG organism pathway
Organism: Pseudomonas inefficax (Prokaryotes > Bacteria > other Gammaproteobacteria > Pseudomonas)
The steps and any description are KEGG's general ones. This genome's genes are matched to them by orthology.
Only part of this genome's gene assignments is listed here. (part 2 of 2)

[Further reactions]
trans,trans-Farnesyl diphosphate <=> all-trans-Octaprenyl diphosphate. trans,trans-Farnesyl diphosphate + 5 Isopentenyl diphosphate <=> all-trans-Octaprenyl diphosphate + 5 Diphosphate (R09248, EC 2.5.1.90). Catalysed by octaprenyl-diphosphate synthase: RIN61_15365.
Acyl-carrier protein + Malonyl-CoA <=> Malonyl-[acyl-carrier protein]. Malonyl-CoA + Acyl-carrier protein <=> CoA + Malonyl-[acyl-carrier protein] (R01626, EC 2.3.1.39). Catalysed by [acyl-carrier-protein] S-malonyltransferase: fabD (RIN61_19095).
Acetyl-CoA <=> Malonyl-CoA. ATP + Acetyl-CoA + HCO3- <=> ADP + Orthophosphate + Malonyl-CoA (R00742, EC 6.4.1.2). Catalysed by acetyl-CoA carboxylase, biotin carboxylase subunit: accC (RIN61_14700); acetyl-CoA carboxylase carboxyl transferase subunit alpha: accA (RIN61_17560); acetyl-CoA carboxylase carboxyl transferase subunit beta: accD (RIN61_19295); acetyl-CoA carboxylase biotin carboxyl carrier protein: accB (RIN61_14705).
Acetate <=> Acetyl-CoA. ATP + Acetate + CoA <=> AMP + Diphosphate + Acetyl-CoA (R00235, EC 6.2.1.1). Catalysed by acetyl-CoA synthetase: acs (RIN61_04155), acs (RIN61_07845), RIN61_20455.
Propanoyl-CoA + Acetyl-CoA <=> 2-Methylacetoacetyl-CoA. Propanoyl-CoA + Acetyl-CoA <=> CoA + 2-Methylacetoacetyl-CoA (R00927, EC 2.3.1.16). Catalysed by acetyl-CoA acyltransferase: fadA.
cis-beta-D-Glucosyl-2-hydroxycinnamate <=> cis-2-Hydroxycinnamate. cis-beta-D-Glucosyl-2-hydroxycinnamate + H2O <=> cis-2-Hydroxycinnamate + D-Glucose (R04998, EC 3.2.1.21). Catalysed by beta-glucosidase: bglX (RIN61_06315).
Acetaldehyde <=> Acetate. Acetaldehyde + NADP+ + H2O <=> Acetate + NADPH + H+ (R00711, EC 1.2.1.-). Catalysed by aldehyde dehydrogenase: RIN61_14635, RIN61_22710.
Malonyl-CoA <=> Dodecanoyl-[acyl-carrier protein]. Malonyl-CoA + Acetyl-CoA <=> Dodecanoyl-[acyl-carrier protein] (R11671). Catalysed by [acyl-carrier-protein] S-malonyltransferase: fabD.
4-Hydroxybenzoyl-CoA <=> 4-Hydroxybenzoate. 4-Hydroxybenzoyl-CoA + H2O <=> 4-Hydroxybenzoate + CoA (R01301, EC 3.1.2.23). Catalysed by 4-hydroxybenzoyl-CoA thioesterase: ybgC (RIN61_05030).
L-Aspartate <=> Oxaloacetate. L-Aspartate + 2-Oxoglutarate <=> Oxaloacetate + L-Glutamate (R00355, EC 2.6.1.1). Catalysed by aspartate aminotransferase: RIN61_08475.
Oxaloacetate <=> Phosphoenolpyruvate. ATP + Oxaloacetate <=> ADP + Phosphoenolpyruvate + CO2 (R00341, EC 4.1.1.49). Catalysed by phosphoenolpyruvate carboxykinase (ATP): RIN61_13040.
Pyruvate <=> Phosphoenolpyruvate. ATP + Pyruvate + H2O <=> AMP + Phosphoenolpyruvate + Orthophosphate (R00199, EC 2.7.9.2). Catalysed by pyruvate, water dikinase: ppsA (RIN61_19560).
Pyruvate <=> Phosphoenolpyruvate. ATP + Pyruvate <=> ADP + Phosphoenolpyruvate (R00200, EC 2.7.1.40). Catalysed by pyruvate kinase: pyk (RIN61_03505), pyk (RIN61_06545).
Pyruvate <=> Acetyl-CoA. Pyruvate + CoA + NAD+ <=> Acetyl-CoA + CO2 + NADH + H+ (R00209, EC 1.2.1.104). Catalysed by pyruvate dehydrogenase E1 component: aceE (RIN61_13520); dihydrolipoyl dehydrogenase: lpdA; pyruvate dehydrogenase E2 component (dihydrolipoyllysine-residue acetyltransferase): aceF (RIN61_13515).
4-Coumarate <=> 4-Hydroxystyrene. 4-Coumarate <=> 4-Hydroxystyrene + CO2 (R02952, EC 4.1.1.102). Catalysed by flavin prenyltransferase: ubiX.
Sinapyl alcohol <=> Syringyl lignin (R03919, EC 1.11.1.21). Catalysed by catalase-peroxidase: katG (RIN61_01075).
Dopamine <=> 3,4-Dihydroxyphenylacetaldehyde. Dopamine + H2O + Oxygen <=> 3,4-Dihydroxyphenylacetaldehyde + Ammonia + Hydrogen peroxide (R04300, EC 1.4.3.4). Catalysed by monoamine oxidase: RIN61_23250.
L-Tyrosine <=> 3-(4-Hydroxyphenyl)pyruvate. L-Tyrosine + 2-Oxoglutarate <=> 3-(4-Hydroxyphenyl)pyruvate + L-Glutamate (R00734, EC 2.6.1.1, 2.6.1.57, 2.6.1.9). Catalysed by aspartate aminotransferase: RIN61_08475; histidinol-phosphate aminotransferase: hisC; aromatic-amino-acid transaminase: RIN61_00675.
Coniferyl alcohol <=> Guaiacyl lignin (R02596, EC 1.11.1.21). Catalysed by catalase-peroxidase: katG.
4-Coumaryl alcohol <=> p-Hydroxyphenyl lignin (R04007, EC 1.11.1.21). Catalysed by catalase-peroxidase: katG.
Dimethylallyl diphosphate <=> tRNA containing 6-isopentenyladenosine. Dimethylallyl diphosphate + tRNA adenine <=> Diphosphate + tRNA containing 6-isopentenyladenosine (R01122, EC 2.5.1.75). Catalysed by tRNA dimethylallyltransferase: miaA (RIN61_09205).
Dimethylallyl diphosphate <=> 1-Hydroxy-2-methyl-2-butenyl 4-diphosphate. Dimethylallyl diphosphate + 2 Oxidized ferredoxin + H2O <=> 1-Hydroxy-2-methyl-2-butenyl 4-diphosphate + 2 Reduced ferredoxin + 2 H+ (R08210, EC 1.17.7.4). Catalysed by 4-hydroxy-3-methylbut-2-en-1-yl diphosphate reductase: ispH.
Menaquinone <=> Menaquinol. Menaquinone + H+ + NADH <=> Menaquinol + NAD+ (R02964, EC 1.6.5.2). Catalysed by NAD(P)H dehydrogenase (quinone): RIN61_01145, RIN61_23175; NAD(P)H dehydrogenase (quinone): wrbA (RIN61_17780).
Phylloquinol <=> Phylloquinone. Phylloquinone + NADH + H+ <=> Phylloquinol + NAD+ (R03816, EC 1.6.5.2). Catalysed by NAD(P)H dehydrogenase (quinone): RIN61_01145, RIN61_23175; NAD(P)H dehydrogenase (quinone): wrbA.
L-Valine <=> 3-Methyl-2-oxobutanoic acid. L-Valine + Pyruvate <=> 3-Methyl-2-oxobutanoic acid + L-Alanine (R01215, EC 2.6.1.66). Catalysed by alanine-synthesizing transaminase: RIN61_18855.
L-Valine <=> 3-Methyl-2-oxobutanoic acid. L-Valine + H2O + NAD+ <=> 3-Methyl-2-oxobutanoic acid + Ammonia + NADH + H+ (R01434, EC 1.4.1.9). Catalysed by leucine dehydrogenase: RIN61_07320.
L-Isoleucine <=> (S)-3-Methyl-2-oxopentanoic acid. L-Isoleucine + NAD+ + H2O <=> (S)-3-Methyl-2-oxopentanoic acid + Ammonia + NADH + H+ (R02196, EC 1.4.1.9). Catalysed by leucine dehydrogenase: RIN61_07320.
2-Oxoglutarate <=> Succinyl-CoA. 2-Oxoglutarate + CoA + NAD+ <=> Succinyl-CoA + CO2 + NADH + H+ (R08549, EC 1.2.1.105). Catalysed by dihydrolipoyl dehydrogenase: lpdA; 2-oxoglutarate dehydrogenase E2 component (dihydrolipoamide succinyltransferase): odhB (RIN61_03035).
L-Glutamate <=> 2-Oxoglutarate. 2 L-Glutamate + NADP+ <=> L-Glutamine + 2-Oxoglutarate + NADPH + H+ (R00114, EC 1.4.1.13). Catalysed by glutamate synthase (NADPH) large chain: gltB (RIN61_10185).
L-Glutamate <=> L-Glutamyl 5-phosphate. ATP + L-Glutamate <=> ADP + L-Glutamyl 5-phosphate (R00239, EC 2.7.2.11). Catalysed by glutamate 5-kinase: proB (RIN61_15385).
L-Glutamate <=> N-Acetyl-L-glutamate. Acetyl-CoA + L-Glutamate <=> CoA + N-Acetyl-L-glutamate (R00259, EC 2.3.1.1). Catalysed by glutamate N-acetyltransferase / amino-acid N-acetyltransferase: argJ (RIN61_06805); amino-acid N-acetyltransferase: argA (RIN61_10785).
N-Acetyl-L-glutamate <=> N-Acetyl-L-glutamate 5-phosphate. ATP + N-Acetyl-L-glutamate <=> ADP + N-Acetyl-L-glutamate 5-phosphate (R02649, EC 2.7.2.8). Catalysed by acetylglutamate kinase: argB (RIN61_11320).
L-Glutamate + L-Aspartate 4-semialdehyde <=> 2-Oxoglutarate + L-2,4-Diaminobutanoate (R06977, EC 2.6.1.76). Catalysed by diaminobutyrate-2-oxoglutarate transaminase: RIN61_03175.
Uroporphyrinogen I <=> Coproporphyrinogen I. Uroporphyrinogen I <=> Coproporphyrinogen I + 4 CO2 (R04972, EC 4.1.1.37). Catalysed by uroporphyrinogen decarboxylase: hemE.
Heme <=> Heme O. Heme + H2O + trans,trans-Farnesyl diphosphate <=> Heme O + Diphosphate (R07411, EC 2.5.1.141). Catalysed by heme o synthase: cyoE (RIN61_12130), cyoE (RIN61_16030).
3-Phospho-D-glycerate <=> 3-Phosphonooxypyruvate. 3-Phospho-D-glycerate + NAD+ <=> 3-Phosphonooxypyruvate + NADH + H+ (R01513, EC 1.1.1.95). Catalysed by D-3-phosphoglycerate dehydrogenase / 2-oxoglutarate reductase: serA (RIN61_10585).
L-Serine <=> Pyruvate. L-Serine <=> Pyruvate + Ammonia (R00220, EC 4.3.1.17, 4.3.1.19). Catalysed by L-serine dehydratase: RIN61_13310, RIN61_16710; threonine dehydratase: ilvA (RIN61_10555), eutB (RIN61_15545), ilvA (RIN61_26500); L-serine/L-threonine ammonia-lyase: RIN61_24660.
L-Serine <=> O-Phospho-L-serine. O-Phospho-L-serine + H2O <=> L-Serine + Orthophosphate (R00582, EC 3.1.3.3). Catalysed by phosphoserine phosphatase: serB (RIN61_09275).
O-Phospho-L-serine <=> 3-Phosphonooxypyruvate. O-Phospho-L-serine + 2-Oxoglutarate <=> 3-Phosphonooxypyruvate + L-Glutamate (R04173, EC 2.6.1.52). Catalysed by phosphoserine aminotransferase: serC (RIN61_18370).
L-Cystathionine <=> L-Cysteine. L-Cystathionine + H2O <=> L-Cysteine + Ammonia + 2-Oxobutanoate (R01001, EC 4.4.1.1). Catalysed by cystathionine gamma-lyase: RIN61_04790.
L-Homocysteine <=> L-Methionine. 5-Methyltetrahydrofolate + L-Homocysteine <=> Tetrahydrofolate + L-Methionine (R00946, EC 2.1.1.13). Catalysed by 5-methyltetrahydrofolate--homocysteine methyltransferase: metH (RIN61_21165).
2-(2'-Methylthio)ethylmalic acid <=> 3-(2'-Methylthio)ethylmalic acid (R08620, EC 4.2.1.170). Catalysed by 3-isopropylmalate/(R)-2-methylmalate dehydratase large subunit: leuC.
L-Homocysteine <=> L-Methionine. 5-Methyltetrahydropteroyltri-L-glutamate + L-Homocysteine <=> Tetrahydropteroyltri-L-glutamate + L-Methionine (R04405, EC 2.1.1.14). Catalysed by 5-methyltetrahydropteroyltriglutamate--homocysteine methyltransferase: metE (RIN61_07445).
D-Glycerate <=> 2-Phospho-D-glycerate. D-Glycerate + ATP <=> 2-Phospho-D-glycerate + ADP (R08572, EC 2.7.1.165). Catalysed by glycerate 2-kinase: RIN61_25115.
2-Phospho-D-glycerate <=> Phosphoenolpyruvate. 2-Phospho-D-glycerate <=> Phosphoenolpyruvate + H2O (R00658, EC 4.2.1.11). Catalysed by enolase 1/2/3: eno (RIN61_17580).
2-Phospho-D-glycerate <=> 3-Phospho-D-glycerate (R01518, EC 5.4.2.12). Catalysed by 2,3-bisphosphoglycerate-independent phosphoglycerate mutase: gpmI (RIN61_10020).
Ammonia <=> Carbamoyl phosphate. ATP + Ammonia + HCO3- <=> ADP + Carbamoyl phosphate + H2O (R00150, EC 2.7.2.2). Catalysed by carbamate kinase: arcC (RIN61_16740).
Ammonia <=> L-Glutamine. L-Glutamine + H2O <=> L-Glutamate + Ammonia (R00256, EC 3.5.1.2, 6.3.5.5). Catalysed by glutaminase: glsB (RIN61_21655); carbamoyl-phosphate synthase large subunit: carB; carbamoyl-phosphate synthase small subunit: carA.
L-Proline <=> (S)-1-Pyrroline-5-carboxylate. L-Proline + NAD+ <=> (S)-1-Pyrroline-5-carboxylate + NADH + H+ (R01248, EC 1.5.1.2). Catalysed by pyrroline-5-carboxylate reductase: proC (RIN61_10280).
L-Proline <=> (S)-1-Pyrroline-5-carboxylate. L-Proline + NADP+ <=> (S)-1-Pyrroline-5-carboxylate + NADPH + H+ (R01251, EC 1.5.1.2). Catalysed by pyrroline-5-carboxylate reductase: proC.
L-Proline <=> (S)-1-Pyrroline-5-carboxylate. L-Proline + Quinone <=> (S)-1-Pyrroline-5-carboxylate + Hydroquinone (R01253, EC 1.5.5.2). Catalysed by RHH-type transcriptional regulator, proline utilization regulon repressor / proline dehydrogenase / delta 1-pyrroline-5-carboxylate dehydrogenase: putA (RIN61_09450).
ATP + Glycerol <=> ADP + sn-Glycerol 3-phosphate (R00847, EC 2.7.1.30). Catalysed by glycerol kinase: glpK (RIN61_05910).
CDP-diacylglycerol <=> Phosphatidylserine. CDP-diacylglycerol + L-Serine <=> CMP + Phosphatidylserine (R01800, EC 2.7.8.8). Catalysed by CDP-diacylglycerol---serine O-phosphatidyltransferase: pssA (RIN61_01070); CDP-diacylglycerol---serine O-phosphatidyltransferase: pssA (RIN61_07715).
Phosphatidylserine <=> Phosphatidylethanolamine. Phosphatidylserine <=> Phosphatidylethanolamine + CO2 (R02055, EC 4.1.1.65). Catalysed by phosphatidylserine decarboxylase: asd (RIN61_09270).
1,2-Diacyl-sn-glycerol <=> Phosphatidate. ATP + 1,2-Diacyl-sn-glycerol <=> ADP + Phosphatidate (R02240, EC 2.7.1.107). Catalysed by diacylglycerol kinase (ATP): RIN61_17740.
ADP <=> ATP. ATP + NDP <=> ADP + Nucleoside triphosphate (R00331, EC 2.7.4.6). Catalysed by nucleoside-diphosphate kinase: ndk (RIN61_16225).
N-Acetyl-L-glutamate 5-semialdehyde <=> N-Acetyl-L-glutamate 5-phosphate. N-Acetyl-L-glutamate 5-semialdehyde + Orthophosphate + NADP+ <=> N-Acetyl-L-glutamate 5-phosphate + NADPH + H+ (R03443, EC 1.2.1.38). Catalysed by N-acetyl-gamma-glutamyl-phosphate reductase: argC (RIN61_00875), argC (RIN61_13985).
sn-Glycerol 3-phosphate <=> Glycerone phosphate. sn-Glycerol 3-phosphate + NAD+ <=> Glycerone phosphate + NADH + H+ (R00842, EC 1.1.1.94). Catalysed by glycerol-3-phosphate dehydrogenase (NAD(P)+): RIN61_02945.
sn-Glycerol 3-phosphate <=> Glycerone phosphate. sn-Glycerol 3-phosphate + NADP+ <=> Glycerone phosphate + NADPH + H+ (R00844, EC 1.1.1.94). Catalysed by glycerol-3-phosphate dehydrogenase (NAD(P)+): RIN61_02945.
sn-Glycerol 3-phosphate <=> Glycerone phosphate. sn-Glycerol 3-phosphate + FAD <=> Glycerone phosphate + FADH2 (R00848, EC 1.1.5.3). Catalysed by glycerol-3-phosphate dehydrogenase: glpD (RIN61_05920).
sn-Glycerol 3-phosphate <=> 1-Acyl-sn-glycerol 3-phosphate. sn-Glycerol 3-phosphate + Acyl-CoA <=> 1-Acyl-sn-glycerol 3-phosphate + CoA (R00851, EC 2.3.1.15). Catalysed by glycerol-3-phosphate O-acyltransferase: plsB (RIN61_17395).
sn-Glycerol 3-phosphate <=> 1-Acyl-sn-glycerol 3-phosphate. Acyl phosphate + sn-Glycerol 3-phosphate <=> 1-Acyl-sn-glycerol 3-phosphate + Orthophosphate (R12241, EC 2.3.1.275). Catalysed by acyl phosphate:glycerol-3-phosphate acyltransferase: plsY (RIN61_13785).
D-Ribulose 5-phosphate <=> D-Xylulose 5-phosphate (R01529, EC 5.1.3.1). Catalysed by ribulose-phosphate 3-epimerase: rpe (RIN61_13905).
2-Polyprenyl-6-methoxyphenol <=> 2-Polyprenyl-6-methoxy-1,4-benzoquinone. 2-Polyprenyl-6-methoxyphenol + Oxygen <=> 2-Polyprenyl-6-methoxy-1,4-benzoquinone + H2O (R08773, EC 1.14.13.-). Catalysed by 2-octaprenyl-6-methoxyphenol hydroxylase: ubiH.
2-Polyprenyl-6-methoxy-1,4-benzoquinone <=> 2-Polyprenyl-3-methyl-6-methoxy-1,4-benzoquinone. 2-Polyprenyl-6-methoxy-1,4-benzoquinone + S-Adenosyl-L-methionine <=> 2-Polyprenyl-3-methyl-6-methoxy-1,4-benzoquinone + S-Adenosyl-L-homocysteine (R08774). Catalysed by demethylmenaquinone methyltransferase / 2-methoxy-6-polyprenyl-1,4-benzoquinol methylase: ubiE.
2-Polyprenyl-3-methyl-6-methoxy-1,4-benzoquinone <=> 2-Polyprenyl-3-methyl-5-hydroxy-6-methoxy-1,4-benzoquinone. 2-Polyprenyl-3-methyl-6-methoxy-1,4-benzoquinone + Reduced acceptor + Oxygen <=> 2-Polyprenyl-3-methyl-5-hydroxy-6-methoxy-1,4-benzoquinone + Acceptor + H2O (R08775, EC 1.14.13.-). Catalysed by 3-demethoxyubiquinol 3-hydroxylase: coq7.
D-Fructose 1,6-bisphosphate <=> Glycerone phosphate + D-Glyceraldehyde 3-phosphate (R01068, EC 4.1.2.13). Catalysed by fructose-bisphosphate aldolase, class II: fba (RIN61_09545).
D-Glyceraldehyde 3-phosphate <=> Glycerone phosphate (R01015, EC 5.3.1.1). Catalysed by triosephosphate isomerase (TIM): tpiA (RIN61_07925).
D-Glyceraldehyde 3-phosphate <=> 3-Phospho-D-glyceroyl phosphate. D-Glyceraldehyde 3-phosphate + Orthophosphate + NAD+ <=> 3-Phospho-D-glyceroyl phosphate + NADH + H+ (R01061, EC 1.2.1.12). Catalysed by glyceraldehyde 3-phosphate dehydrogenase (phosphorylating): RIN61_19910.
D-Glyceraldehyde 3-phosphate + D-Fructose 6-phosphate <=> D-Erythrose 4-phosphate + D-Xylulose 5-phosphate. D-Fructose 6-phosphate + D-Glyceraldehyde 3-phosphate <=> D-Erythrose 4-phosphate + D-Xylulose 5-phosphate (R01067, EC 2.2.1.1). Catalysed by transketolase: RIN61_02405, tkt (RIN61_09570).
D-Glyceraldehyde 3-phosphate + Sedoheptulose 7-phosphate <=> D-Xylulose 5-phosphate + D-Ribose 5-phosphate. Sedoheptulose 7-phosphate + D-Glyceraldehyde 3-phosphate <=> D-Ribose 5-phosphate + D-Xylulose 5-phosphate (R01641, EC 2.2.1.1). Catalysed by transketolase: RIN61_02405, tkt.
D-Ribose 5-phosphate <=> D-Ribulose 5-phosphate (R01056, EC 5.3.1.6). Catalysed by ribose 5-phosphate isomerase A: rpiA (RIN61_10560).
D-Glyceraldehyde 3-phosphate + Sedoheptulose 7-phosphate <=> D-Erythrose 4-phosphate + D-Fructose 6-phosphate. Sedoheptulose 7-phosphate + D-Glyceraldehyde 3-phosphate <=> D-Erythrose 4-phosphate + D-Fructose 6-phosphate (R08575, EC 2.2.1.2). Catalysed by transaldolase: tal (RIN61_20000).
D-Fructose 6-phosphate <=> D-Fructose 1,6-bisphosphate. D-Fructose 1,6-bisphosphate + H2O <=> D-Fructose 6-phosphate + Orthophosphate (R00762, EC 3.1.3.11). Catalysed by fructose-1,6-bisphosphatase I: RIN61_09950.
2-Oxoadipate <=> Glutaryl-CoA. 2-Oxoadipate + CoA + NAD+ <=> Glutaryl-CoA + CO2 + NADH + H+ (R01933, EC 1.2.1.-). Catalysed by dihydrolipoyl dehydrogenase: lpdA; 2-oxoglutarate dehydrogenase E2 component (dihydrolipoamide succinyltransferase): odhB.
Glutaryl-CoA <=> Crotonoyl-CoA. Glutaryl-CoA + Electron-transferring flavoprotein <=> Crotonoyl-CoA + Reduced electron-transferring flavoprotein + CO2 (R02488, EC 1.3.8.6). Catalysed by glutaryl-CoA dehydrogenase: RIN61_12385.
Indole <=> L-Tryptophan. L-Serine + Indole <=> L-Tryptophan + H2O (R00674, EC 4.2.1.20). Catalysed by tryptophan synthase alpha chain: trpA; tryptophan synthase beta chain: trpB.
L-Arginine <=> L-Citrulline. L-Arginine + H2O <=> L-Citrulline + Ammonia (R00552, EC 3.5.3.6). Catalysed by arginine deiminase: arcA (RIN61_16750).
L-Arginine <=> Agmatine. L-Arginine <=> Agmatine + CO2 (R00566, EC 4.1.1.19). Catalysed by arginine decarboxylase: RIN61_02805; arginine decarboxylase: speA (RIN61_14745).
Agmatine <=> Putrescine. Agmatine + H2O <=> Putrescine + Urea (R01157, EC 3.5.3.11). Catalysed by agmatinase: speB (RIN61_20375).
Agmatine <=> N-Carbamoylputrescine. Agmatine + H2O <=> N-Carbamoylputrescine + Ammonia (R01416, EC 3.5.3.12). Catalysed by agmatine deiminase: aguA (RIN61_13105).
Isocitrate <=> Oxalosuccinate. Isocitrate + NADP+ <=> Oxalosuccinate + NADPH + H+ (R01899, EC 1.1.1.42). Catalysed by isocitrate dehydrogenase: RIN61_02145.
Oxalosuccinate <=> 2-Oxoglutarate. Oxalosuccinate <=> 2-Oxoglutarate + CO2 (R00268, EC 1.1.1.42). Catalysed by isocitrate dehydrogenase: RIN61_02145.
(S)-Malate <=> Oxaloacetate. (S)-Malate + Quinone <=> Oxaloacetate + Hydroquinone (R00361, EC 1.1.5.4). Catalysed by malate dehydrogenase (quinone): mqo (RIN61_15750), mqo (RIN61_24610).
(S)-Malate <=> Fumarate. (S)-Malate <=> Fumarate + H2O (R01082, EC 4.2.1.2). Catalysed by fumarate hydratase, class I: RIN61_06555.
D-Glucose 1-phosphate <=> alpha-D-Glucose 6-phosphate (R00959, EC 5.4.2.2). Catalysed by phosphoglucomutase: pgm (RIN61_00620).
alpha-D-Glucose 6-phosphate <=> beta-D-Glucose 6-phosphate (R02739, EC 5.1.3.15, 5.3.1.9). Catalysed by glucose-6-phosphate 1-epimerase: RIN61_11525; glucose-6-phosphate isomerase: pgi (RIN61_07840).
beta-D-Glucose 6-phosphate <=> D-Glucono-1,5-lactone 6-phosphate. beta-D-Glucose 6-phosphate + NADP+ <=> D-Glucono-1,5-lactone 6-phosphate + NADPH + H+ (R02736, EC 1.1.1.363, 1.1.1.49). Catalysed by glucose-6-phosphate 1-dehydrogenase: zwf (RIN61_02265), zwf (RIN61_11620), zwf (RIN61_16855).
D-Glucono-1,5-lactone 6-phosphate <=> 6-Phospho-D-gluconate. D-Glucono-1,5-lactone 6-phosphate + H2O <=> 6-Phospho-D-gluconate (R02035, EC 3.1.1.31). Catalysed by 6-phosphogluconolactonase: pgl (RIN61_16860).
6-Phospho-D-gluconate <=> D-Ribulose 5-phosphate. 6-Phospho-D-gluconate + NADP+ <=> D-Ribulose 5-phosphate + CO2 + NADPH + H+ (R01528, EC 1.1.1.44). Catalysed by 6-phosphogluconate dehydrogenase: gnd (RIN61_02270).
6-Phospho-D-gluconate <=> D-Ribulose 5-phosphate. 6-Phospho-D-gluconate + NAD+ <=> D-Ribulose 5-phosphate + CO2 + NADH + H+ (R10221, EC 1.1.1.343). Catalysed by 6-phosphogluconate dehydrogenase: gnd.
beta-D-Glucose 6-phosphate <=> D-Glucono-1,5-lactone 6-phosphate. beta-D-Glucose 6-phosphate + NAD+ <=> D-Glucono-1,5-lactone 6-phosphate + NADH + H+ (R10907, EC 1.1.1.363). Catalysed by glucose-6-phosphate 1-dehydrogenase: zwf.
alpha-D-Glucose 6-phosphate <=> beta-D-Fructose 6-phosphate (R02740, EC 5.3.1.9). Catalysed by glucose-6-phosphate isomerase: pgi.
alpha-D-Glucose 6-phosphate <=> D-Fructose 6-phosphate (R13199, EC 5.3.1.9). Catalysed by glucose-6-phosphate isomerase: pgi.
D-Glucose 1-phosphate <=> D-Glucose 6-phosphate (R08639, EC 5.4.2.2). Catalysed by phosphoglucomutase: pgm.
D-Gluconic acid <=> 6-Phospho-D-gluconate. ATP + D-Gluconic acid <=> ADP + 6-Phospho-D-gluconate (R01737, EC 2.7.1.12). Catalysed by gluconokinase: RIN61_26365.
D-Glucose 6-phosphate <=> D-Fructose 6-phosphate (R00771, EC 5.3.1.9). Catalysed by glucose-6-phosphate isomerase: pgi.
1D-myo-Inositol 3-phosphate <=> myo-Inositol. 1D-myo-Inositol 3-phosphate + H2O <=> myo-Inositol + Orthophosphate (R01187, EC 3.1.3.25). Catalysed by myo-inositol-1(or 4)-monophosphatase: suhB (RIN61_16170).
Starch <=> D-Glucose 1-phosphate. Starch + Orthophosphate <=> Amylose + D-Glucose 1-phosphate (R02111, EC 2.4.1.1). Catalysed by glycogen phosphorylase: RIN61_09955; 4-alpha-glucanotransferase: malQ (RIN61_02290).
Starch <=> Maltose + Dextrin. Starch <=> Dextrin + Maltose (R02112, EC 3.2.1.1). Catalysed by maltose alpha-D-glucosyltransferase / alpha-amylase: treS (RIN61_02325).
Maltodextrin <=> Maltose. Maltodextrin + H2O <=> Maltose (R11262, EC 3.2.1.1). Catalysed by maltose alpha-D-glucosyltransferase / alpha-amylase: treS.
Succinate <=> Succinyl-CoA. ATP + Succinate + CoA <=> ADP + Orthophosphate + Succinyl-CoA (R00405, EC 6.2.1.5). Catalysed by succinyl-CoA synthetase alpha subunit: sucD (RIN61_03020); succinyl-CoA synthetase beta subunit: sucC (RIN61_03025).
Succinate <=> Fumarate. Quinone + Succinate <=> Hydroquinone + Fumarate (R02164, EC 1.3.5.1). Catalysed by succinate dehydrogenase flavoprotein subunit: sdhA (RIN61_03050); succinate dehydrogenase iron-sulfur subunit: RIN61_03045; succinate dehydrogenase cytochrome b subunit: sdhC (RIN61_03060); succinate dehydrogenase membrane anchor subunit: sdhD (RIN61_03055).
L-Threonine <=> Glycine. L-Threonine <=> Glycine + Acetaldehyde (R00751, EC 4.1.2.48). Catalysed by threonine aldolase: RIN61_13430.
L-Threonine <=> 2-Oxobutanoate. L-Threonine <=> 2-Oxobutanoate + Ammonia (R00996, EC 4.3.1.19). Catalysed by threonine dehydratase: ilvA, eutB; L-serine/L-threonine ammonia-lyase: RIN61_24660.
Penicillin <=> 6-Aminopenicillanate. Penicillin + H2O <=> Carboxylate + 6-Aminopenicillanate (R02170, EC 3.5.1.11). Catalysed by penicillin G amidase: RIN61_10630.
Fe-coproporphyrin III <=> Coproporphyrin III. Fe-coproporphyrin III + 2 H+ <=> Coproporphyrin III + Fe2+ (R11329, EC 4.99.1.9). Catalysed by protoporphyrin/coproporphyrin ferrochelatase: hemH.
Aminofructose 6-phosphate <=> Iminoerythrose 4-phosphate. Aminofructose 6-phosphate + D-Ribose 5-phosphate <=> Iminoerythrose 4-phosphate + Sedoheptulose 7-phosphate (R06590, EC 2.2.1.1). Catalysed by transketolase: RIN61_02405, tkt.
AMP <=> ADP. ATP + AMP <=> 2 ADP (R00127, EC 2.7.4.3). Catalysed by adenylate kinase: adk (RIN61_17315).
IMP <=> 1-(5'-Phosphoribosyl)-5-formamido-4-imidazolecarboxamide. IMP + H2O <=> 1-(5'-Phosphoribosyl)-5-formamido-4-imidazolecarboxamide (R01127, EC 3.5.4.10). Catalysed by phosphoribosylaminoimidazolecarboxamide formyltransferase / IMP cyclohydrolase: purH (RIN61_08850).
IMP <=> Xanthosine 5'-phosphate. IMP + NAD+ + H2O <=> Xanthosine 5'-phosphate + NADH + H+ (R01130, EC 1.1.1.205). Catalysed by IMP dehydrogenase: guaB (RIN61_16900).
Xanthosine 5'-phosphate <=> Xanthosine. Xanthosine 5'-phosphate + H2O <=> Xanthosine + Orthophosphate (R02719, EC 3.1.3.5). Catalysed by 5'-nucleotidase: RIN61_21805; 5'/3'-nucleotidase: surE (RIN61_17620).
Sulfate <=> Adenylyl sulfate. ATP + Sulfate <=> Diphosphate + Adenylyl sulfate (R00529, EC 2.7.7.4). Catalysed by bifunctional enzyme CysN/CysC: cysN (RIN61_07010); sulfate adenylyltransferase subunit 2: cysD (RIN61_07015).
N-Acetylornithine <=> L-Ornithine. N-Acetylornithine + H2O <=> Acetate + L-Ornithine (R00669, EC 3.5.1.16). Catalysed by acetylornithine deacetylase: argE (RIN61_00585), argE (RIN61_10790).
Ethanol <=> Acetaldehyde. Ethanol + NADP+ <=> Acetaldehyde + NADPH + H+ (R00746, EC 1.1.1.2). Catalysed by alcohol dehydrogenase (NADP+): calA (RIN61_01655).
Ethanol <=> Acetaldehyde. Ethanol + NAD+ <=> Acetaldehyde + NADH + H+ (R00754, EC 1.1.1.1). Catalysed by alcohol dehydrogenase, propanol-preferring: adhP (RIN61_01820).
5-Phosphoribosylamine <=> 5-Phospho-alpha-D-ribose 1-diphosphate. 5-Phosphoribosylamine + Diphosphate + L-Glutamate <=> L-Glutamine + 5-Phospho-alpha-D-ribose 1-diphosphate + H2O (R01072, EC 2.4.2.14). Catalysed by amidophosphoribosyltransferase: purF (RIN61_19315).
L-Leucine <=> 4-Methyl-2-oxopentanoate. L-Leucine + H2O + NAD+ <=> 4-Methyl-2-oxopentanoate + Ammonia + NADH + H+ (R01088, EC 1.4.1.9). Catalysed by leucine dehydrogenase: RIN61_07320.
Butanoyl-CoA <=> Crotonoyl-CoA. Butanoyl-CoA + NAD+ <=> Crotonoyl-CoA + NADH + H+ (R01171, EC 1.3.1.44). Catalysed by enoyl-[acyl-carrier protein] reductase / trans-2-enoyl-CoA reductase (NAD+): RIN61_07420.
Butanoyl-CoA <=> Crotonoyl-CoA. Butanoyl-CoA + FAD <=> FADH2 + Crotonoyl-CoA (R01175, EC 1.3.8.1). Catalysed by butyryl-CoA dehydrogenase: RIN61_20470.
(S)-3-Hydroxybutanoyl-CoA <=> Acetoacetyl-CoA. (S)-3-Hydroxybutanoyl-CoA + NAD+ <=> Acetoacetyl-CoA + NADH + H+ (R01975, EC 1.1.1.35). Catalysed by 3-hydroxyacyl-CoA dehydrogenase / enoyl-CoA hydratase / 3-hydroxybutyryl-CoA epimerase / enoyl-CoA isomerase: fadB (RIN61_19835).
Prunasin <=> Mandelonitrile. Prunasin + H2O <=> Mandelonitrile + D-Glucose (R02558, EC 3.2.1.21). Catalysed by beta-glucosidase: bglX.
Prunasin <=> Amygdalin. Prunasin + D-Glucose <=> Amygdalin + H2O (R02985, EC 3.2.1.21). Catalysed by beta-glucosidase: bglX.
(S)-3-Hydroxybutanoyl-CoA <=> Crotonoyl-CoA. (S)-3-Hydroxybutanoyl-CoA <=> Crotonoyl-CoA + H2O (R03026, EC 4.2.1.17). Catalysed by enoyl-CoA hydratase: RIN61_20475, paaF (RIN61_25420); 3-hydroxyacyl-CoA dehydrogenase / enoyl-CoA hydratase / 3-hydroxybutyryl-CoA epimerase / enoyl-CoA isomerase: fadB.
(S)-2-Methylbutanoyl-CoA <=> 2-Methylbut-2-enoyl-CoA. (S)-2-Methylbutanoyl-CoA + Acceptor <=> 2-Methylbut-2-enoyl-CoA + Reduced acceptor (R03172, EC 1.3.8.1). Catalysed by butyryl-CoA dehydrogenase: RIN61_20470.
Links (S)-2-Methylbutanoyl-CoA and CoA. (S)-2-Methylbutanoyl-CoA + Enzyme N6-(dihydrolipoyl)lysine <=> CoA + [Dihydrolipoyllysine-residue (2-methylpropanoyl)transferase] S-(2-methylbutanoyl)dihydrolipoyllysine (R03174, EC 2.3.1.168). Catalysed by 2-oxoisovalerate dehydrogenase E2 component (dihydrolipoyl transacylase): RIN61_04025.
5-Phosphoribosylamine <=> 5'-Phosphoribosylglycinamide. ATP + 5-Phosphoribosylamine + Glycine <=> ADP + Orthophosphate + 5'-Phosphoribosylglycinamide (R04144, EC 6.3.4.13). Catalysed by phosphoribosylamine---glycine ligase: purD (RIN61_08855).
5'-Phosphoribosylglycinamide <=> 5'-Phosphoribosyl-N-formylglycinamide. 10-Formyltetrahydrofolate + 5'-Phosphoribosylglycinamide <=> Tetrahydrofolate + 5'-Phosphoribosyl-N-formylglycinamide (R04325, EC 2.1.2.2). Catalysed by phosphoribosylglycinamide formyltransferase 1: purN (RIN61_17860).
5'-Phosphoribosyl-N-formylglycinamide <=> 2-(Formamido)-N1-(5'-phosphoribosyl)acetamidine. ATP + 5'-Phosphoribosyl-N-formylglycinamide + L-Glutamine + H2O <=> ADP + Orthophosphate + 2-(Formamido)-N1-(5'-phosphoribosyl)acetamidine + L-Glutamate (R04463, EC 6.3.5.3). Catalysed by phosphoribosylformylglycinamidine synthase: purL (RIN61_16950).
2-(Formamido)-N1-(5'-phosphoribosyl)acetamidine <=> Aminoimidazole ribotide. ATP + 2-(Formamido)-N1-(5'-phosphoribosyl)acetamidine <=> ADP + Orthophosphate + Aminoimidazole ribotide (R04208, EC 6.3.3.1). Catalysed by phosphoribosylformylglycinamidine cyclo-ligase: purM (RIN61_17865).
Aminoimidazole ribotide <=> 5-Carboxyamino-1-(5-phospho-D-ribosyl)imidazole. ATP + Aminoimidazole ribotide + HCO3- <=> ADP + Orthophosphate + 5-Carboxyamino-1-(5-phospho-D-ribosyl)imidazole (R07404, EC 6.3.4.18). Catalysed by 5-(carboxyamino)imidazole ribonucleotide synthase: RIN61_11540.
5-Carboxyamino-1-(5-phospho-D-ribosyl)imidazole <=> 1-(5-Phospho-D-ribosyl)-5-amino-4-imidazolecarboxylate (R07405, EC 5.4.99.18). Catalysed by 5-(carboxyamino)imidazole ribonucleotide mutase: purE (RIN61_11545).
1-(5'-Phosphoribosyl)-5-amino-4-(N-succinocarboxamide)-imidazole <=> 1-(5'-Phosphoribosyl)-5-amino-4-imidazolecarboxamide. 1-(5'-Phosphoribosyl)-5-amino-4-(N-succinocarboxamide)-imidazole <=> Fumarate + 1-(5'-Phosphoribosyl)-5-amino-4-imidazolecarboxamide (R04559, EC 4.3.2.2). Catalysed by adenylosuccinate lyase: purB (RIN61_02165).
1-(5'-Phosphoribosyl)-5-amino-4-imidazolecarboxamide <=> 1-(5'-Phosphoribosyl)-5-formamido-4-imidazolecarboxamide. 10-Formyltetrahydrofolate + 1-(5'-Phosphoribosyl)-5-amino-4-imidazolecarboxamide <=> Tetrahydrofolate + 1-(5'-Phosphoribosyl)-5-formamido-4-imidazolecarboxamide (R04560, EC 2.1.2.3). Catalysed by phosphoribosylaminoimidazolecarboxamide formyltransferase / IMP cyclohydrolase: purH.
5'-Phosphoribosylglycinamide <=> 5'-Phosphoribosyl-N-formylglycinamide. Formate + ATP + 5'-Phosphoribosylglycinamide <=> ADP + Orthophosphate + 5'-Phosphoribosyl-N-formylglycinamide (R06974, EC 6.3.1.21). Catalysed by phosphoribosylglycinamide formyltransferase 2: purT (RIN61_17085).
(2S,3S)-3-Hydroxy-2-methylbutanoyl-CoA <=> 2-Methylacetoacetyl-CoA. (2S,3S)-3-Hydroxy-2-methylbutanoyl-CoA + NAD+ <=> 2-Methylacetoacetyl-CoA + NADH + H+ (R04203, EC 1.1.1.35). Catalysed by 3-hydroxyacyl-CoA dehydrogenase / enoyl-CoA hydratase / 3-hydroxybutyryl-CoA epimerase / enoyl-CoA isomerase: fadB.
(2S,3S)-3-Hydroxy-2-methylbutanoyl-CoA <=> 2-Methylbut-2-enoyl-CoA. (2S,3S)-3-Hydroxy-2-methylbutanoyl-CoA <=> 2-Methylbut-2-enoyl-CoA + H2O (R04204, EC 4.2.1.17). Catalysed by enoyl-CoA hydratase: RIN61_20475, paaF; 3-hydroxyacyl-CoA dehydrogenase / enoyl-CoA hydratase / 3-hydroxybutyryl-CoA epimerase / enoyl-CoA isomerase: fadB.
2-Octaprenyl-6-methoxy-1,4-benzoquinone <=> 2-Octaprenyl-3-methyl-6-methoxy-1,4-benzoquinone. 2-Octaprenyl-6-methoxy-1,4-benzoquinone + S-Adenosyl-L-methionine <=> 2-Octaprenyl-3-methyl-6-methoxy-1,4-benzoquinone + S-Adenosyl-L-homocysteine (R04990). Catalysed by demethylmenaquinone methyltransferase / 2-methoxy-6-polyprenyl-1,4-benzoquinol methylase: ubiE.
Ethanol <=> Acetaldehyde. Ethanol + 2 Ferricytochrome c <=> 2 Ferrocytochrome c + Acetaldehyde + 2 H+ (R05198, EC 1.1.2.8). Catalysed by alcohol dehydrogenase (cytochrome c): exaA (RIN61_22680), pedH (RIN61_22705).
2-Octaprenyl-3-methyl-5-hydroxy-6-methoxy-1,4-benzoquinone <=> Ubiquinone-8. 2-Octaprenyl-3-methyl-5-hydroxy-6-methoxy-1,4-benzoquinone + S-Adenosyl-L-methionine <=> Ubiquinone-8 + S-Adenosyl-L-homocysteine (R05614, EC 2.1.1.64). Catalysed by 2-polyprenyl-6-hydroxyphenyl methylase / 3-demethylubiquinone-9 3-methyltransferase: ubiG.
UDP-glucose <=> D-Glucose 1-phosphate. UTP + D-Glucose 1-phosphate <=> Diphosphate + UDP-glucose (R00289, EC 2.7.7.9). Catalysed by UTP--glucose-1-phosphate uridylyltransferase: galU (RIN61_01720).
(S)-3-Methyl-2-oxopentanoic acid + Enzyme N6-(lipoyl)lysine <=> [Dihydrolipoyllysine-residue (2-methylpropanoyl)transferase] S-(2-methylbutanoyl)dihydrolipoyllysine + CO2 (R04225, EC 1.2.4.4). Catalysed by 2-oxoisovalerate dehydrogenase E1 component subunit alpha: RIN61_04015; 2-oxoisovalerate dehydrogenase E1 component subunit beta: RIN61_04020.
Enzyme N6-(dihydrolipoyl)lysine + NAD+ <=> Enzyme N6-(lipoyl)lysine + NADH + H+ (R07618, EC 1.8.1.4). Catalysed by dihydrolipoyl dehydrogenase: lpdA.

[Other genes on the map]
glpE (RIN61_13820): thiosulfate sulfurtransferase [K02439; EC 2.8.1.1]
plsX (RIN61_19090): phosphate acyltransferase [K03621; EC 2.3.1.274]

Name of this pathway: Biosynthesis of secondary metabolites - Pseudomonas inefficax
KEGG pathway pix01110

[Modules complete in this genome]
Valine/isoleucine biosynthesis, pyruvate => valine / 2-oxobutanoate => isoleucine (M00019)
Cysteine biosynthesis, serine => cysteine (M00021)
Shikimate pathway, phosphoenolpyruvate + erythrose-4P => chorismate (M00022)
Tryptophan biosynthesis, chorismate => tryptophan (M00023)
Phenylalanine biosynthesis, chorismate => phenylpyruvate => phenylalanine (M00024)
Riboflavin biosynthesis, plants and bacteria, GTP => riboflavin/FMN/FAD (M00125)
Histidine biosynthesis, PRPP => histidine (M00026)
Glyoxylate cycle (M00012)
Ubiquinone biosynthesis, prokaryotes, chorismate (+ polyprenyl-PP) => ubiquinol (M00117)
Heme biosynthesis, plants and bacteria, glutamate => heme (M00121)
Leucine biosynthesis, 2-oxoisovalerate => 2-oxoisocaproate (M00432)
Siroheme biosynthesis, glutamyl-tRNA => siroheme (M00846)
dTDP-L-Rha biosynthesis, Glc-1P => dTDP-L-Rha (M00793)

[Related pathways]
Glycolysis / Gluconeogenesis; Citrate cycle (TCA cycle); Pentose phosphate pathway; Ascorbate and aldarate metabolism; Mycolic acid biosynthesis; Ubiquinone and other terpenoid-quinone biosynthesis; Arginine biosynthesis; Purine metabolism; Alanine, aspartate and glutamate metabolism; Glycine, serine and threonine metabolism; Monobactam biosynthesis; Cysteine and methionine metabolism; Valine, leucine and isoleucine degradation; Valine, leucine and isoleucine biosynthesis; Lysine biosynthesis; Penicillin and cephalosporin biosynthesis; Carbapenem biosynthesis; Histidine metabolism; Tryptophan metabolism; Phenylalanine, tyrosine and tryptophan biosynthesis; Novobiocin biosynthesis; Phosphonate and phosphinate metabolism; Cyanoamino acid metabolism; Starch and sucrose metabolism; Streptomycin biosynthesis; Polyketide sugar unit biosynthesis; Acarbose and validamycin biosynthesis; Glycerophospholipid metabolism; alpha-Linolenic acid metabolism; Glyoxylate and dicarboxylate metabolism; Butanoate metabolism; Riboflavin metabolism; Pantothenate and CoA biosynthesis; Porphyrin metabolism; Terpenoid backbone biosynthesis; Carotenoid biosynthesis; Biosynthesis of various plant secondary metabolites
